One subsystem of AGORA2 Enterococcus faecalis ATCC 35038, a genome-scale metabolic model of Enterococcus faecalis ATCC 35038, version 2.01: 3 reactions and 3 genes.

1. 2-Isopentenyl-diphosphate:ATP delta2-isopentenyltransferase
   ATP + Dimethylallyl diphosphate + H+ ⇌ Isopentenyladenosine-5-triphosphate + Diphosphate  (cytosol)
   Genes: WMK_RS17650 or WP_002387594.1

2. O-Acetyl-L-serine acetate-lyase (adding N6-substituted adenine)
   O-Acetyl-L-serine + trans-Zeatin ⇌ Acetate + H+ + Lupinate  (cytosol)
   Genes: WP_002363948.1

3. 2-Isopentenyl-diphosphate:ADP delta2-isopentenyltransferase
   ADP + Dimethylallyl diphosphate + H+ ⇌ Isopnetenyladenosine-5-diphosphate + Diphosphate  (cytosol)
   Genes: WMK_RS17650 or WP_002387594.1

Subsystem: Zeatin biosynthesis